Path2Models BMID000000142335: Amino sugar and nucleotide sugar metabolism
Organism: Mycobacterium tuberculosis 7199-99
25 reactions and 25 genes.
The model assigns no subsystems; reactions are grouped by the KEGG pathway of their KEGG reaction, so a group may be only a fragment of its pathway. Arrows are two-way because the pipeline did not curate directions.

1. GDP-L-fucose:NADP+ 4-oxidoreductase (3,5-epimerizing), EC 1.1.1.271
   H(+) + GDP-4-dehydro-6-deoxy-alpha-D-mannose(2-) + NADPH ⇌ GDP-beta-L-fucose(2-) + NADP(+)  (intracellular)
   Genes: MT7199_1548

2. UDP-N-acetylmuramate:NADP+ oxidoreductase, EC 1.1.1.158
   H(+) + UDP-N-acetyl-3-O-(1-carboxylatovinyl)-alpha-D-glucosamine + NADPH ⇌ NADP(+) + UDP-N-acetyl-alpha-D-muramate  (intracellular)
   Genes: MT7199_0492

3. UDP-N-acetylmuramate:NADP+ oxidoreductase, EC 1.1.1.158
   H(+) + NADH(2-) + UDP-N-acetyl-3-O-(1-carboxylatovinyl)-alpha-D-glucosamine ⇌ UDP-N-acetyl-alpha-D-muramate + NAD(+)  (intracellular)
   Genes: MT7199_0492

4. UDP-glucose:NAD+ 6-oxidoreductase, EC 1.1.1.22
   H2O + UDP-D-glucose(2-) + 2 NAD(+) ⇌ 3 H(+) + 2 NADH(2-) + UDP-alpha-D-glucuronate(3-)  (intracellular)
   Genes: MT7199_0328

5. GDP-mannose 4,6-hydro-lyase (GDP-4-dehydro-6-deoxy-D-mannose-forming), EC 4.2.1.47
   H2O + GDP-4-dehydro-6-deoxy-alpha-D-mannose(2-) ⇌ GDP-alpha-D-mannose  (intracellular)
   Genes: MT7199_0114 or MT7199_1547

6. UDP-glucose 4-epimerase, EC 5.1.3.2
   UDP-D-glucose(2-) ⇌ UDP-alpha-D-galactose  (intracellular)
   Genes: MT7199_0514 or MT7199_0550 or MT7199_3697

7. UDP-glucose:alpha-D-galactose-1-phosphate uridylyltransferase, EC 2.7.7.12
   alpha-D-galactose 1-phosphate(2-) + UDP-D-glucose(2-) ⇌ alpha-D-glucose 1-phosphate(2-) + UDP-alpha-D-galactose  (intracellular)
   Genes: MT7199_0634 or MT7199_0635

8. alpha-D-Glucose 1-phosphate 1,6-phosphomutase, EC 5.4.2.10, 5.4.2.2, 5.4.2.5, 5.4.2.6, 5.4.2.8
   alpha-D-glucose 6-phosphate(2-) ⇌ alpha-D-glucose 1-phosphate(2-)  (intracellular)
   Genes: MT7199_3102

9. UTP:alpha-D-glucose-1-phosphate uridylyltransferase, EC 2.7.7.9
   H(+) + diphosphate(3-) + UDP-D-glucose(2-) ⇌ H(+) + UTP (3-) + alpha-D-glucose 1-phosphate(2-)  (intracellular)
   Genes: MT7199_1017

10. ATP:alpha-D-glucose-1-phosphate adenylyltransferase, EC 2.7.7.27
   H(+) + ATP + alpha-D-glucose 1-phosphate(2-) ⇌ diphosphate(3-) + ADP-D-glucose  (intracellular)
   Genes: MT7199_1242

11. UTP:N-acetyl-alpha-D-glucosamine-1-phosphate uridylyltransferase, EC 2.7.7.23
   H(+) + diphosphate(3-) + UDP-N-acetyl-alpha-D-glucosamine(2-) ⇌ H(+) + UTP (3-) + N-acetyl-alpha-D-glucosamine 1-phosphate(2-)  (intracellular)
   Genes: MT7199_1042

12. Acetyl-CoA:D-glucosamine-1-phosphate N-acetyltransferase, EC 2.3.1.157
   H(+) + CoA + N-acetyl-alpha-D-glucosamine 1-phosphate(2-) ⇌ acetyl-CoA(4-) + alpha-D-glucosamine 1-phosphate(1-)  (intracellular)
   Genes: MT7199_1042

13. acetyl-CoA:D-glucosamine-6-phosphate N-acetyltransferase, EC 2.3.1.4
   H(+) + CoA + N-acetyl-D-glucosamine 6-phosphate ⇌ acetyl-CoA(4-) + 2-ammonio-2-deoxy-D-glucopyranose 6-phosphate(1-)  (intracellular)
   Genes: MT7199_3379

14. L-glutamine:D-fructose-6-phosphate isomerase (deaminating), EC 2.6.1.16
   L-glutamine zwitterion + beta-D-fructofuranose 6-phosphate(2-) ⇌ 2-ammonio-2-deoxy-D-glucopyranose 6-phosphate(1-) + L-glutamate  (intracellular)
   Genes: MT7199_3485 or MT7199_1180

15. N-Acetyl-D-glucosamine-6-phosphate amidohydrolase, EC 3.5.1.25
   H2O + N-acetyl-D-glucosamine 6-phosphate ⇌ acetate + 2-ammonio-2-deoxy-D-glucopyranose 6-phosphate(1-)  (intracellular)
   Genes: MT7199_3379

16. D-Glucosamine 1-phosphate 1,6-phosphomutase, EC 5.4.2.10, 5.4.2.2
   alpha-D-glucosamine 1-phosphate(1-) ⇌ 2-ammonio-2-deoxy-D-glucopyranose 6-phosphate(1-)  (intracellular)
   Genes: MT7199_3490

17. D-glucosamine-6-phosphate aminohydrolase (ketol isomerizing), EC 3.5.99.6
   H2O + 2-ammonio-2-deoxy-D-glucopyranose 6-phosphate(1-) ⇌ NH4(+) + beta-D-fructofuranose 6-phosphate(2-)  (intracellular)
   Genes: MT7199_1180 or MT7199_3485

18. alpha-D-Glucose 6-phosphate ketol-isomerase, EC 5.3.1.9
   beta-D-fructofuranose 6-phosphate(2-) ⇌ alpha-D-glucose 6-phosphate(2-)  (intracellular)
   Genes: MT7199_0965

19. ATP:alpha-D-glucose 6-phosphotransferase, EC 2.7.1.1, 2.7.1.2
   H(+) + alpha-D-glucose 6-phosphate(2-) + ADP ⇌ ATP + alpha-D-glucose  (intracellular)
   Genes: MT7199_0668 or MT7199_2734

20. Polyphosphate:D-glucose 6-phosphotransferase, EC 2.7.1.63
   an oligophosphate + alpha-D-glucose ⇌ an oligophosphate + alpha-D-glucose 6-phosphate(2-)  (intracellular)
   Genes: MT7199_2734 or MT7199_0668

21. D-mannose-6-phosphate aldose-ketose-isomerase, EC 5.3.1.8
   beta-D-fructofuranose 6-phosphate(2-) ⇌ D-mannopyranose 6-phosphate(2-)  (intracellular)
   Genes: MT7199_3297

22. UTP:alpha-D-galactose-1-phosphate uridylyltransferase, EC 2.7.7.10
   H(+) + diphosphate(3-) + UDP-alpha-D-galactose ⇌ H(+) + UTP (3-) + alpha-D-galactose 1-phosphate(2-)  (intracellular)
   Genes: MT7199_0634 or MT7199_0635

23. ATP:D-galactose 1-phosphotransferase, EC 2.7.1.6
   H(+) + alpha-D-galactose 1-phosphate(2-) + ADP ⇌ ATP + D-galactopyranose  (intracellular)
   Genes: MT7199_0636

24. Phosphoenolpyruvate:UDP-N-acetyl-D-glucosamine 1-carboxyvinyl-transferase, EC 2.5.1.7
   UDP-N-acetyl-alpha-D-glucosamine(2-) + phosphoenolpyruvate ⇌ UDP-N-acetyl-3-O-(1-carboxylatovinyl)-alpha-D-glucosamine + phosphate  (intracellular)
   Genes: MT7199_1345

25. chitobiose N-acetylglucosaminohydrolase, EC 3.2.1.52
   N,N'-diacetylchitobiose + H2O ⇌ 2 N-acetyl-D-glucosamine  (intracellular)
   Genes: MT7199_0242